Unassigned in Citrobacter amalonaticus Y19
Subsystem of AGORA 1.03 Citrobacter amalonaticus Y19, a genome-scale metabolic model of Citrobacter amalonaticus Y19. It holds 5 reactions and 7 genes.

1. Propanoate:CoA ligase (AMP-forming) irreversible
   ATP + H+ + propionate => Propinol adenylate + Diphosphate  (cytosol)
   Genes: g.240294.CDS.588

2. Propinol Adenylate:Coa Ligase (AMP-Forming) Ec:6.2.1.17 Ec:6.2.1.1
   Propinol adenylate + CoA <=> AMP + H+ + Propanoyl-CoA  (cytosol)
   Genes: g.240294.CDS.588

3. ATP:(R)-Glycerate 3-Phosphotransferase Ec:2.7.1.31
   ATP + D-glycerate => 3-Phospho-D-glycerate + ADP + H+  (cytosol)
   Genes: (g.240294.CDS.3634 or g.240294.CDS.939 or g.240294.CDS.3876) or (g.240294.CDS.1818 or g.240294.CDS.4461)

4. Isocitrate:NADP+ Oxidoreductase (Decarboxylating) Ec:1.1.1.42
   Isocitrate + NADP+ <=> oxalatosuccinate(3-) + H+ + NADPH  (cytosol)
   Genes: g.240294.CDS.1594

5. Oxalosuccinate:NADP+ Oxidoreductase (Decarboxylating) Ec:1.1.1.42
   oxalatosuccinate(3-) + H+ => 2-Oxoglutarate + CO2  (cytosol)
   Genes: g.240294.CDS.1594

Genes: g.240294.CDS.1594, g.240294.CDS.588, g.240294.CDS.3634, g.240294.CDS.939, g.240294.CDS.3876, g.240294.CDS.1818, g.240294.CDS.4461